Nucleotide metabolism - Candidatus Solibacter usitatus
KEGG pathway sus01232
Organism: Candidatus Solibacter usitatus (Prokaryotes > Bacteria > Acidobacteriota > Solibacter)
Derived from the reference map by orthology, which does not show that the pathway is active here.
Class: Pathway map

[Guanine ribonucleotide biosynthesis, IMP => GDP,GTP (module M00050, complete in this genome)]
Step 1: IMP => Xanthosine 5'-phosphate. IMP + NAD+ + H2O <=> Xanthosine 5'-phosphate + NADH + H+ (R01130, EC 1.1.1.205). Catalysed by IMP dehydrogenase: Acid_6691.
Step 2: Xanthosine 5'-phosphate => GMP. ATP + Xanthosine 5'-phosphate + Ammonia <=> AMP + Diphosphate + GMP (R01230, EC 6.3.5.2). Catalysed by GMP synthase (glutamine-hydrolysing): Acid_6467. Alternatively: ATP + Xanthosine 5'-phosphate + L-Glutamine + H2O <=> AMP + Diphosphate + GMP + L-Glutamate (R01231, EC 6.3.5.2). Catalysed by GMP synthase (glutamine-hydrolysing): Acid_6467.
Step 3: GMP <=> GDP. ATP + GMP <=> ADP + GDP (R00332, EC 2.7.4.8). Catalysed by guanylate kinase: Acid_2353.
Step 4: GDP <=> GTP. ATP + GDP <=> ADP + GTP (R00330, EC 2.7.4.6). Catalysed by nucleoside-diphosphate kinase: Acid_3376.

[Pyrimidine ribonucleotide biosynthesis, UMP => UDP/UTP,CDP/CTP (module M00052, complete in this genome)]
Step 1: UMP <=> UDP. ATP + UMP <=> ADP + UDP (R00158, EC 2.7.4.22). Catalysed by uridylate kinase: Acid_0904.
Step 2: UDP <=> UTP. ATP + UDP <=> ADP + UTP (R00156, EC 2.7.4.6). Catalysed by nucleoside-diphosphate kinase: Acid_3376.
Step 3: UTP => CTP. ATP + UTP + Ammonia <=> ADP + Orthophosphate + CTP (R00571, EC 6.3.4.2). Catalysed by CTP synthase: Acid_6215. Alternatively: ATP + UTP + L-Glutamine + H2O <=> ADP + Orthophosphate + CTP + L-Glutamate (R00573, EC 6.3.4.2). Catalysed by CTP synthase: Acid_6215.
Step 4: CTP <=> CDP. ATP + CDP <=> ADP + CTP (R00570, EC 2.7.4.6). Catalysed by nucleoside-diphosphate kinase: Acid_3376.

[Adenine ribonucleotide biosynthesis, IMP => ADP,ATP (module M00049, complete in this genome)]
Step 1: IMP => N6-(1,2-Dicarboxyethyl)-AMP. GTP + IMP + L-Aspartate <=> GDP + Orthophosphate + N6-(1,2-Dicarboxyethyl)-AMP (R01135, EC 6.3.4.4). Catalysed by adenylosuccinate synthase: Acid_2022, Acid_6275.
Step 2: N6-(1,2-Dicarboxyethyl)-AMP => AMP. N6-(1,2-Dicarboxyethyl)-AMP <=> Fumarate + AMP (R01083, EC 4.3.2.2). Catalysed by adenylosuccinate lyase: Acid_2438.
Step 3: AMP <=> ADP. ATP + AMP <=> 2 ADP (R00127, EC 2.7.4.3). Catalysed by adenylate kinase: Acid_5097, Acid_6451.
Step 4: ADP <=> ATP. ATP + NDP <=> ADP + Nucleoside triphosphate (R00331, EC 2.7.4.6). Catalysed by nucleoside-diphosphate kinase: Acid_3376.

[Deoxyribonucleotide biosynthesis, ADP/GDP/CDP/UDP => dATP/dGTP/dCTP/dUTP (module M00053, partly present)]
Step 1: ADP => dADP. dADP + Thioredoxin disulfide + H2O <=> Thioredoxin + ADP (R02017, EC 1.17.4.1). Catalysed by ribonucleoside-diphosphate reductase alpha chain: Acid_1665.
Step 2: dADP <=> dATP. ATP + dADP <=> ADP + dATP (R01137, EC 2.7.4.6). Catalysed by nucleoside-diphosphate kinase: Acid_3376.
Step 3: New starting compound: GDP => dGDP. dGDP + Thioredoxin disulfide + H2O <=> GDP + Thioredoxin (R02019, EC 1.17.4.1). Catalysed by ribonucleoside-diphosphate reductase alpha chain: Acid_1665.
Step 4: dGDP <=> dGTP. ATP + dGDP <=> ADP + dGTP (R01857, EC 2.7.4.6). Catalysed by nucleoside-diphosphate kinase: Acid_3376.
Step 5: New starting compound: CDP => dCDP. dCDP + Thioredoxin disulfide + H2O <=> Thioredoxin + CDP (R02024, EC 1.17.4.1). Catalysed by ribonucleoside-diphosphate reductase alpha chain: Acid_1665.
Step 6: dCDP <=> dCTP. ATP + dCDP <=> ADP + dCTP (R02326, EC 2.7.4.6). Catalysed by nucleoside-diphosphate kinase: Acid_3376.
Step 7: New starting compound: UDP <=> dUDP. dUDP + Thioredoxin disulfide + H2O <=> Thioredoxin + UDP (R02018, EC 1.17.4.1). Catalysed by ribonucleoside-diphosphate reductase alpha chain: Acid_1665.
Step 8: dUDP <=> dUTP. ATP + dUDP <=> ADP + dUTP (R02331, EC 2.7.4.6). Catalysed by nucleoside-diphosphate kinase: Acid_3376.

[Pyrimidine deoxyribonucleotide biosynthesis, UDP => dTTP (module M00938, partly present)]
Step 1: UDP <=> dUDP. Reaction R02018 (Acid_1665), as in step 7 of module M00053.
Step 2: dUDP <=> dUTP. Reaction R02331 (Acid_3376), as in step 8 of module M00053.
Step 3: dUTP => dUMP. dUTP + H2O <=> dUMP + Diphosphate (R02100, EC 3.6.1.23). Catalysed by dUTP diphosphatase: Acid_0414.
Step 4: dUMP => dTMP. Reaction R02101 or R06613. No gene is listed for this step.
Step 5: dTMP => dTDP. ATP + dTMP <=> ADP + dTDP (R02094, EC 2.7.4.9). Catalysed by dTMP kinase: Acid_4038, Acid_7330.
Step 6: dTDP <=> dTTP. ATP + dTDP <=> ADP + dTTP (R02093, EC 2.7.4.6). Catalysed by nucleoside-diphosphate kinase: Acid_3376.

[Guanine ribonucleotide degradation, GMP => Urate (module M00959, partly present)]
Step 1: GMP => Guanosine. Reaction R01227. No gene is listed for this step.
Step 2: Guanosine <=> Guanine. Guanosine + Orthophosphate <=> Guanine + alpha-D-Ribose 1-phosphate (R02147, EC 2.4.2.1). Catalysed by purine-nucleoside phosphorylase: Acid_5233; purine-nucleoside/S-methyl-5'-thioadenosine phosphorylase / adenosine deaminase: Acid_3780.
Step 3: Guanine => Xanthine. Guanine + H2O <=> Xanthine + Ammonia (R01676, EC 3.5.4.3). Catalysed by guanine deaminase: Acid_0357, Acid_2535.
Step 4: Xanthine => Urate. Xanthine + NAD+ + H2O <=> Urate + NADH + H+ (R02103, EC 1.17.1.4). Catalysed by xanthine dehydrogenase YagR molybdenum-binding subunit: Acid_3650; xanthine dehydrogenase YagS FAD-binding subunit: Acid_2421, Acid_3649; xanthine dehydrogenase small subunit: Acid_0355; xanthine dehydrogenase large subunit: Acid_0356; xanthine dehydrogenase YagT iron-sulfur-binding subunit: Acid_2419, Acid_2917, Acid_3648.

[Further reactions]
Adenosine => Inosine. Adenosine + H2O <=> Inosine + Ammonia (R01560, EC 3.5.4.4). Catalysed by purine-nucleoside/S-methyl-5'-thioadenosine phosphorylase / adenosine deaminase: Acid_3780.
Inosine <=> Hypoxanthine. Inosine + Orthophosphate <=> Hypoxanthine + alpha-D-Ribose 1-phosphate (R01863, EC 2.4.2.1). Catalysed by purine-nucleoside phosphorylase: Acid_5233; purine-nucleoside/S-methyl-5'-thioadenosine phosphorylase / adenosine deaminase: Acid_3780.
Hypoxanthine => Xanthine. Hypoxanthine + NAD+ + H2O <=> Xanthine + NADH + H+ (R01768, EC 1.17.1.4). Catalysed by xanthine dehydrogenase YagR molybdenum-binding subunit: Acid_3650; xanthine dehydrogenase YagS FAD-binding subunit: Acid_2421, Acid_3649; xanthine dehydrogenase small subunit: Acid_0355; xanthine dehydrogenase large subunit: Acid_0356; xanthine dehydrogenase YagT iron-sulfur-binding subunit: Acid_2419, Acid_2917, Acid_3648.
Adenine <=> AMP. AMP + Diphosphate <=> Adenine + 5-Phospho-alpha-D-ribose 1-diphosphate (R00190, EC 2.4.2.7). Catalysed by adenine phosphoribosyltransferase: Acid_7098.
Hypoxanthine => IMP. IMP + Diphosphate <=> Hypoxanthine + 5-Phospho-alpha-D-ribose 1-diphosphate (R01132, EC 2.4.2.8). Catalysed by hypoxanthine phosphoribosyltransferase: Acid_0128, Acid_5665.
dGTP => Deoxyguanosine. dGTP + H2O <=> Deoxyguanosine + Triphosphate (R01856, EC 3.1.5.1). Catalysed by dGTPase: Acid_5363.
Deoxyguanosine <=> Guanine. Deoxyguanosine + Orthophosphate <=> Guanine + 2-Deoxy-D-ribose 1-phosphate (R01969, EC 2.4.2.1). Catalysed by purine-nucleoside phosphorylase: Acid_5233.
Guanine => GMP. GMP + Diphosphate <=> Guanine + 5-Phospho-alpha-D-ribose 1-diphosphate (R01229, EC 2.4.2.8). Catalysed by hypoxanthine phosphoribosyltransferase: Acid_0128, Acid_5665.
dGMP <=> dGDP. ATP + dGMP <=> ADP + dGDP (R02090, EC 2.7.4.8). Catalysed by guanylate kinase: Acid_2353.
Uracil => UMP. UMP + Diphosphate <=> Uracil + 5-Phospho-alpha-D-ribose 1-diphosphate (R00966, EC 2.4.2.9). Catalysed by pyrimidine operon attenuation protein / uracil phosphoribosyltransferase: Acid_5511.
Uridine => UMP. ATP + Uridine <=> ADP + UMP (R00964, EC 2.7.1.48). Catalysed by uridine kinase: Acid_3182.
Uridine => UMP. GTP + Uridine <=> GDP + UMP (R00968, EC 2.7.1.48). Catalysed by uridine kinase: Acid_3182.
Uridine <=> Uracil. Uridine + Orthophosphate <=> Uracil + alpha-D-Ribose 1-phosphate (R01876, EC 2.4.2.2). Catalysed by pyrimidine-nucleoside phosphorylase: Acid_5231.
Cytidine => CMP. ATP + Cytidine <=> ADP + CMP (R00513, EC 2.7.1.48). Catalysed by uridine kinase: Acid_3182.
CMP <=> CDP. ATP + CMP <=> ADP + CDP (R00512, EC 2.7.4.25). Catalysed by CMP/dCMP kinase: Acid_0051.
Cytidine => CMP. GTP + Cytidine <=> GDP + CMP (R00517, EC 2.7.1.48). Catalysed by uridine kinase: Acid_3182.
Cytidine => Uridine. Cytidine + H2O <=> Uridine + Ammonia (R01878, EC 3.5.4.5). Catalysed by cytidine deaminase: Acid_5234.
Cytidine <=> Cytosine. Cytidine + Orthophosphate <=> Cytosine + alpha-D-Ribose 1-phosphate (R02296, EC 2.4.2.2). Catalysed by pyrimidine-nucleoside phosphorylase: Acid_5231.
dCMP => dUMP. dCMP + H2O <=> dUMP + Ammonia (R01663, EC 3.5.4.12). Catalysed by dCMP deaminase: Acid_2599.
dUMP => dUDP. ATP + dUMP <=> ADP + dUDP (R02098, EC 2.7.4.9). Catalysed by dTMP kinase: Acid_4038, Acid_7330.
Deoxyuridine => dUMP. ATP + Deoxyuridine <=> ADP + dUMP (R02099, EC 2.7.1.21). Catalysed by thymidine kinase: Acid_3198.
dCMP <=> dCDP. ATP + dCMP <=> ADP + dCDP (R01665, EC 2.7.4.25). Catalysed by CMP/dCMP kinase: Acid_0051.
Deoxycytidine => Deoxyuridine. Deoxycytidine + H2O <=> Deoxyuridine + Ammonia (R02485, EC 3.5.4.5). Catalysed by cytidine deaminase: Acid_5234.
Thymidine => dTMP. ATP + Thymidine <=> ADP + dTMP (R01567, EC 2.7.1.21). Catalysed by thymidine kinase: Acid_3198.
Thymidine <=> Thymine. Thymidine + Orthophosphate <=> Thymine + 2-Deoxy-D-ribose 1-phosphate (R01570, EC 2.4.2.2). Catalysed by pyrimidine-nucleoside phosphorylase: Acid_5231.
dTTP => dTMP. dTTP + H2O <=> dTMP + Diphosphate (R11323, EC 3.6.1.9, 3.6.1.-). Catalysed by nucleoside triphosphate diphosphatase: Acid_1845; nucleoside triphosphate pyrophosphatase: Acid_1082.
Inosine => Hypoxanthine. Inosine + H2O <=> Hypoxanthine + D-Ribose (R01770, EC 3.2.2.1). Catalysed by purine nucleosidase: Acid_1342.
Adenosine => Adenine. Adenosine + H2O <=> Adenine + D-Ribose (R01245, EC 3.2.2.1). Catalysed by purine nucleosidase: Acid_1342.
Adenosine <=> Adenine. Adenosine + Orthophosphate <=> Adenine + alpha-D-Ribose 1-phosphate (R01561, EC 2.4.2.1). Catalysed by purine-nucleoside phosphorylase: Acid_5233; purine-nucleoside/S-methyl-5'-thioadenosine phosphorylase / adenosine deaminase: Acid_3780.
Xanthine => Xanthosine 5'-phosphate. Xanthosine 5'-phosphate + Diphosphate <=> Xanthine + 5-Phospho-alpha-D-ribose 1-diphosphate (R02142, EC 2.4.2.8). Catalysed by hypoxanthine phosphoribosyltransferase: Acid_0128, Acid_5665.
Xanthosine => Xanthine. Xanthosine + H2O <=> Xanthine + D-Ribose (R02143, EC 3.2.2.1). Catalysed by purine nucleosidase: Acid_1342.
Xanthosine <=> Xanthine. Xanthosine + Orthophosphate <=> Xanthine + alpha-D-Ribose 1-phosphate (R02297, EC 2.4.2.1). Catalysed by purine-nucleoside phosphorylase: Acid_5233.
ATP => AMP. ATP + H2O <=> AMP + Diphosphate (R00087, EC 3.6.1.9). Catalysed by nucleoside triphosphate diphosphatase: Acid_1845.
GTP => GMP. GTP + H2O <=> GMP + Diphosphate (R00426, EC 3.6.1.9). Catalysed by nucleoside triphosphate diphosphatase: Acid_1845.
UTP => UMP. UTP + H2O <=> UMP + Diphosphate (R00662, EC 3.6.1.9, 3.6.1.-). Catalysed by nucleoside triphosphate diphosphatase: Acid_1845; nucleoside triphosphate pyrophosphatase: Acid_1082.
CTP => CMP. CTP + H2O <=> CMP + Diphosphate (R00515, EC 3.6.1.9, 3.6.1.-). Catalysed by nucleoside triphosphate diphosphatase: Acid_1845; nucleoside triphosphate pyrophosphatase: Acid_1082.
Guanosine => Guanine. Guanosine + H2O <=> Guanine + D-Ribose (R01677, EC 3.2.2.1). Catalysed by purine nucleosidase: Acid_1342.
XTP => Xanthosine 5'-phosphate. XTP + H2O <=> Xanthosine 5'-phosphate + Diphosphate (R02720, EC 3.6.1.66). Catalysed by XTP/dITP diphosphohydrolase: Acid_7724.
dIDP <=> dITP. ATP + dIDP <=> ADP + dITP (R03530, EC 2.7.4.6). Catalysed by nucleoside-diphosphate kinase: Acid_3376.
dITP => 2'-Deoxyinosine 5'-phosphate. dITP + H2O <=> 2'-Deoxyinosine 5'-phosphate + Diphosphate (R03531, EC 3.6.1.66). Catalysed by XTP/dITP diphosphohydrolase: Acid_7724.
Deoxyinosine <=> Hypoxanthine. Deoxyinosine + Orthophosphate <=> Hypoxanthine + 2-Deoxy-D-ribose 1-phosphate (R02748, EC 2.4.2.1). Catalysed by purine-nucleoside phosphorylase: Acid_5233.
IDP <=> ITP. ATP + IDP <=> ADP + ITP (R00722, EC 2.7.4.6). Catalysed by nucleoside-diphosphate kinase: Acid_3376.
dAMP <=> dADP. ATP + dAMP <=> ADP + dADP (R01547, EC 2.7.4.3). Catalysed by adenylate kinase: Acid_5097, Acid_6451.
Deoxyadenosine <=> Adenine. Deoxyadenosine + Orthophosphate <=> Adenine + 2-Deoxy-D-ribose 1-phosphate (R02557, EC 2.4.2.1). Catalysed by purine-nucleoside phosphorylase: Acid_5233.

[Modules complete in this genome]
Adenine ribonucleotide biosynthesis, IMP => ADP,ATP (M00049)
Guanine ribonucleotide biosynthesis, IMP => GDP,GTP (M00050)
Pyrimidine ribonucleotide biosynthesis, UMP => UDP/UTP,CDP/CTP (M00052)
